One subsystem of BiGGr 562_50948, a genome-scale metabolic model of Escherichia coli (genome 562.50948): 40 reactions and 12 genes.
The model file names no subsystems; reactions are grouped by the subsystem or pathway that their identifiers have in BiGG, VMH, KEGG or MetaCyc, so a group may be only a fragment of its pathway.

1. Glycerophosphodiester phosphodiesterase (Glycerophosphocholine), EC 3.1.4.2, 3.1.4.46
   choline alfoscerate + water -> choline + sn-glycerol 3-phosphate(2-) + hydron  (cytosol)
   Genes: LGEPGJDI_00266

2. glycerol-3-phosphate dehydrogenase (NAD), EC 1.1.1.8, 1.1.1.94
   sn-glycerol 3-phosphate(2-) + NAD(1-) -> glycerone phosphate(2-) + hydron + NADH(2-)  (cytosol)
   Genes: DOGFJJGP_00099

3. CDP-diacylglycerol synthetase (n-C16:0), EC 2.7.7.41
   CTP(4-) + hydron + 1,2-dihexadecanoyl-sn-glycerol-3-phosphate(2-) -> CDP-dipalmitoyl-sn-glycerol(2-) + diphosphate(3-)  (cytosol)
   Genes: LGEPGJDI_03689

4. CDP-Diacylglycerol pyrophostatase (n-C16:0), EC 3.6.1.26
   CDP-dipalmitoyl-sn-glycerol(2-) + water -> cytidine 5'-monophosphate(2-) + 2 hydron + 1,2-dihexadecanoyl-sn-glycerol-3-phosphate(2-)  (cytosol)
   Genes: LGEPGJDI_04365

5. aldose reductase (acetol)
   hydroxyacetone + hydron + NADH(2-) -> (R)-propane-1,2-diol + NAD(1-)  (cytosol)
   Genes: LGEPGJDI_04338

6. Phosphatidate phosphatase (n-C16:0), EC 3.1.3.4
   water + 1,2-dihexadecanoyl-sn-glycerol-3-phosphate(2-) -> 1,2-dipalmitoyl-sn-glycerol + hydrogenphosphate  (cytosol)
   Genes: LGEPGJDI_02554

7. diacylglycerol kinase (n-C16:0), EC 2.7.1.107
   1,2-dipalmitoyl-sn-glycerol + ATP(4-) -> ADP(3-) + hydron + 1,2-dihexadecanoyl-sn-glycerol-3-phosphate(2-)  (cytosol)
   Genes: LGEPGJDI_04238

8. Glycerophosphodiester phosphodiesterase (Glycerophosphoinositol), EC 3.1.4.44
   1-(sn-glycero-3-O-phosphonato)-1D-myo-inositol + water -> sn-glycerol 3-phosphate(2-) + hydron + myo-inositol  (cytosol)
   Genes: LGEPGJDI_00266

9. Glycerophosphodiester phosphodiesterase (Glycerophosphocholine), EC 3.1.4.2, 3.1.4.46
   choline alfoscerate + water -> choline + sn-glycerol 3-phosphate(2-) + hydron  (periplasm)
   Genes: LGEPGJDI_01542

10. Glycerophosphodiester phosphodiesterase (Glycerophosphoinositol), EC 3.1.4.44
   1-(sn-glycero-3-O-phosphonato)-1D-myo-inositol + water -> sn-glycerol 3-phosphate(2-) + hydron + myo-inositol  (periplasm)
   Genes: LGEPGJDI_01542

11. Glycerophosphodiester phosphodiesterase (Glycerophosphoserine), EC 3.1.4.46
   sn-glycero-3-phosphoserine(1-) + water -> sn-glycerol 3-phosphate(2-) + hydron + L-serine  (periplasm)
   Genes: LGEPGJDI_01542

12. Glycerophosphodiester phosphodiesterase (Glycerophosphoglycerol), EC 3.1.4.46
   sn-glycero-3-phosphoglycerol(1-) + water -> sn-glycerol 3-phosphate(2-) + glycerol + hydron  (cytosol)
   Genes: LGEPGJDI_00266

13. Lysophospholipase L2 (2-acylglycerophosphoethanolamine, n-C14:0)
   PE(0:0/14:0) + water -> glycerophosphatidylethanolamine + hydron + tetradecanoate  (cytosol)
   Genes: LGEPGJDI_04484

14. Glycerophosphodiester phosphodiesterase (Glycerophosphoethanolamine), EC 3.1.4.2, 3.1.4.46
   glycerophosphatidylethanolamine + water -> ethanolaminium(1+) + sn-glycerol 3-phosphate(2-) + hydron  (cytosol)
   Genes: LGEPGJDI_00266

15. Phospholipase A1 (phosphatidylethanolamine, n-C16:0) (periplasm), EC 3.1.1.32
   water + 1,2-dihexadecanoyl-sn-glycero-3-phosphoethanolamine zwitterion -> 2-hexadecanoyl-sn-glycero-3-phosphoethanolamine zwitterion + hydron + hexadecanoate  (periplasm)
   Genes: LGEPGJDI_04488

16. Lysophospholipase L2 (2-acylglycerophosphoethanolamine, n-C18:0), EC 3.1.1.5
   2-octadecanoyl-sn-glycero-3-phosphoethanolamine + water -> glycerophosphatidylethanolamine + hydron + octadecanoate  (cytosol)
   Genes: LGEPGJDI_04484

17. 2-acyl-glycerophospho-ethanolamine acyltransferase (n-C18:0), EC 2.3.1.40
   2-octadecanoyl-sn-glycero-3-phosphoethanolamine + ATP(4-) + octadecanoate -> adenosine 5'-monophosphate(2-) + 1,2-distearoylphosphatidylethanolamine zwitterion + diphosphate(3-)  (cytosol)
   Genes: LGEPGJDI_00986

18. Phospholipase A1 (phosphatidylethanolamine, n-C18:0) (periplasm), EC 3.1.1.32
   water + 1,2-distearoylphosphatidylethanolamine zwitterion -> 2-octadecanoyl-sn-glycero-3-phosphoethanolamine + hydron + octadecanoate  (periplasm)
   Genes: LGEPGJDI_04488

19. Phosphatidate phosphatase (periplasmic, n-C14:0)
   water + 1,2-dimyrsitoylphosphatidate(2-) -> 1,2 ditetradecanoylglycerol + hydrogenphosphate  (periplasm)
   Genes: LGEPGJDI_02554

20. Phosphatidate phosphatase (periplasmic, n-C16:0), EC 3.1.3.4
   water + 1,2-dihexadecanoyl-sn-glycerol-3-phosphate(2-) -> 1,2-dipalmitoyl-sn-glycerol + hydrogenphosphate  (periplasm)
   Genes: LGEPGJDI_02554

21. Glycerophosphodiester phosphodiesterase (Glycerophosphoserine), EC 3.1.4.46
   sn-glycero-3-phosphoserine(1-) + water -> sn-glycerol 3-phosphate(2-) + hydron + L-serine  (cytosol)
   Genes: LGEPGJDI_00266

22. Lysophospholipase L1 (2-acylglycerophosphoglycerol, n-C18:0) (periplasm)
   1-octadecanoyl-sn-glycero-3-phospho-(1'-sn-glycerol)(1-) + water -> sn-glycero-3-phosphoglycerol(1-) + hydron + octadecanoate  (periplasm)
   Genes: LGEPGJDI_03371

23. Glycerophosphodiester phosphodiesterase (Glycerophosphoglycerol), EC 3.1.4.46
   sn-glycero-3-phosphoglycerol(1-) + water -> sn-glycerol 3-phosphate(2-) + glycerol + hydron  (periplasm)
   Genes: LGEPGJDI_01542

24. Lysophospholipase L1 (2-acylglycerophosphoglycerol, n-C16:0) (periplasm)
   1-hexadecanoyl-sn-glycero-3-phospho-(1'-sn-glycerol)(1-) + water -> sn-glycero-3-phosphoglycerol(1-) + hydron + hexadecanoate  (periplasm)
   Genes: LGEPGJDI_03371

25. Phospholipase A2 (phosphatidylethanolamine, n-C16:0) (periplasm)
   water + 1,2-dihexadecanoyl-sn-glycero-3-phosphoethanolamine zwitterion -> 1-hexadecanoyl-sn-glycero-3-phosphoethanolamine zwitterion + hydron + hexadecanoate  (periplasm)
   Genes: LGEPGJDI_04488

26. Lysophospholipase L1 (2-acylglycerophosphoethanolamine, n-C16:0) (periplasm)
   1-hexadecanoyl-sn-glycero-3-phosphoethanolamine zwitterion + water -> glycerophosphatidylethanolamine + hydron + hexadecanoate  (periplasm)
   Genes: LGEPGJDI_03371

27. Glycerophosphodiester phosphodiesterase (Glycerophosphoethanolamine), EC 3.1.4.2, 3.1.4.46
   glycerophosphatidylethanolamine + water -> ethanolaminium(1+) + sn-glycerol 3-phosphate(2-) + hydron  (periplasm)
   Genes: LGEPGJDI_01542

28. Lysophospholipase L1 (2-acylglycerophosphotidate, n-C18:0) (periplasm), EC 3.1.1.5
   1-stearoyl-sn-glycero-3-phosphate(2-) + water -> sn-glycerol 3-phosphate(2-) + hydron + octadecanoate  (periplasm)
   Genes: LGEPGJDI_03371

29. Lysophospholipase L1 (2-acylglycerophosphoethanolamine, n-C14:0) (periplasm)
   1-myristoyl-sn-glycero-3-phosphoethanolamine zwitterion + water -> glycerophosphatidylethanolamine + hydron + tetradecanoate  (periplasm)
   Genes: LGEPGJDI_03371

30. Lysophospholipase L1 (2-acylglycerophosphoglycerol, n-C14:0) (periplasm)
   1-tetradecanoyl-sn-glycero-3-phospho-(1'-sn-glycerol)(1-) + water -> sn-glycero-3-phosphoglycerol(1-) + hydron + tetradecanoate  (periplasm)
   Genes: LGEPGJDI_03371

31. Lysophospholipase L2 (2-acylglycerophosphoethanolamine, n-C16:0), EC 3.1.1.5
   2-hexadecanoyl-sn-glycero-3-phosphoethanolamine zwitterion + water -> glycerophosphatidylethanolamine + hydron + hexadecanoate  (cytosol)
   Genes: LGEPGJDI_04484

32. 2-acyl-glycerophospho-ethanolamine acyltransferase (n-C16:0), EC 2.3.1.40
   2-hexadecanoyl-sn-glycero-3-phosphoethanolamine zwitterion + ATP(4-) + hexadecanoate -> adenosine 5'-monophosphate(2-) + 1,2-dihexadecanoyl-sn-glycero-3-phosphoethanolamine zwitterion + diphosphate(3-)  (cytosol)
   Genes: LGEPGJDI_00986

33. Phospholipase A2 (phosphatidate, n-C16:0) (periplasm), EC 3.1.1.4
   water + 1,2-dihexadecanoyl-sn-glycerol-3-phosphate(2-) -> 1-palmitoyl-sn-glycerol 3-phosphate(2-) + hydron + hexadecanoate  (periplasm)
   Genes: LGEPGJDI_04488

34. Lysophospholipase L1 (2-acylglycerophosphotidate, n-C16:0) (periplasm), EC 3.1.1.5
   1-palmitoyl-sn-glycerol 3-phosphate(2-) + water -> sn-glycerol 3-phosphate(2-) + hydron + hexadecanoate  (periplasm)
   Genes: LGEPGJDI_03371

35. Lysophospholipase L1 (2-acylglycerophosphotidate, n-C12:0) (periplasm), EC 3.1.1.5
   1-lauroyl-sn-glycerol 3-phosphate(2-) + water -> dodecanoate + sn-glycerol 3-phosphate(2-) + hydron  (periplasm)
   Genes: LGEPGJDI_03371

36. Lysophospholipase L1 (2-acylglycerophosphoethanolamine, n-C12:0) (periplasm)
   PE(12:0/0:0) + water -> dodecanoate + glycerophosphatidylethanolamine + hydron  (periplasm)
   Genes: LGEPGJDI_03371

37. Phospholipase A2 (phosphatidylethanolamine, n-C18:0) (periplasm)
   water + 1,2-distearoylphosphatidylethanolamine zwitterion -> 1-stearoyl-sn-glycero-3-phosphoethanolamine + hydron + octadecanoate  (periplasm)
   Genes: LGEPGJDI_04488

38. Lysophospholipase L1 (2-acylglycerophosphoethanolamine, n-C18:0) (periplasm)
   1-stearoyl-sn-glycero-3-phosphoethanolamine + water -> glycerophosphatidylethanolamine + hydron + octadecanoate  (periplasm)
   Genes: LGEPGJDI_03371

39. diacylglycerol kinase (n-C14:0)
   1,2 ditetradecanoylglycerol + ATP(4-) -> ADP(3-) + hydron + 1,2-dimyrsitoylphosphatidate(2-)  (cytosol)
   Genes: LGEPGJDI_04238

40. Phosphatidate phosphatase (n-C14:0)
   water + 1,2-dimyrsitoylphosphatidate(2-) -> 1,2 ditetradecanoylglycerol + hydrogenphosphate  (cytosol)
   Genes: LGEPGJDI_02554

Subsystem: Glycerophospholipid metabolism